AGORA2 Pseudomonas monteilii QM: Transport, periplasmatic (part 1 of 2)
Organism: Pseudomonas monteilii QM
369 reactions.
Reactions are grouped by the subsystem they have in other AGORA2 strains.

- 1,5-Diaminopentane [extracellular] <=> 1,5-Diaminopentane [periplasm]. 1,5-Diaminopentane diffusion extracellular to periplasm, no gene assigned.
- 1,5-Diaminopentane [cytoplasm] => 1,5-Diaminopentane [periplasm]. 1,5-Diaminopentane (cadaverine) export, periplasmatic, no gene assigned.
- meso-2,6-Diaminoheptanedioate [extracellular] <=> meso-2,6-Diaminoheptanedioate [periplasm]. meso-2,6-Diaminoheptanedioate diffusion extracellular to periplasm, no gene assigned.
- meso-2,6-Diaminoheptanedioate [periplasm] + H+ [periplasm] <=> meso-2,6-Diaminoheptanedioate [cytoplasm] + H+ [cytoplasm]. meso-2,6-Diaminoheptanedioate transport via proton symport, reversible, periplasmatic, no gene assigned.
- 2-Hydroxyphenylacetate [extracellular] <=> 2-Hydroxyphenylacetate [periplasm]. 2-Hydroxyphenylacetate diffusion extracellular to periplasm, no gene assigned.
- 2-Hydroxyphenylacetate [periplasm] + H+ [periplasm] <=> 2-Hydroxyphenylacetate [cytoplasm] + H+ [cytoplasm]. 2-Hydroxyphenylacetate transport in via proton symport reversible, periplasmatic, no gene assigned.
- L-dopa [extracellular] <=> L-dopa [periplasm]. L-dopa diffusion extracellular to periplasm, no gene assigned.
- L-dopa [periplasm] + H+ [periplasm] => L-dopa [cytoplasm] + H+ [cytoplasm]. L-Dopa transport in via proton symport, periplasmatic, no gene assigned.
- 3-methyl-2-oxopentanoate [extracellular] <=> 3-methyl-2-oxopentanoate [periplasm]. 3-methyl-2-oxopentanoate diffusion extracellular to periplasm, no gene assigned.
- 3-methyl-2-oxopentanoate [periplasm] + H+ [periplasm] <=> 3-methyl-2-oxopentanoate [cytoplasm] + H+ [cytoplasm]. 3-Methyl-2-oxopentanoate transport via proton symport reversible, periplasmatic, no gene assigned.
- 4-Aminobenzoate [extracellular] <=> 4-Aminobenzoate [periplasm]. 4-Aminobenzoate diffusion extracellular to periplasm, no gene assigned.
- 4-Aminobenzoate [periplasm] + H+ [periplasm] => 4-Aminobenzoate [cytoplasm] + H+ [cytoplasm]. 4-aminobenzoic acid transport via proton symport, periplasmatic, no gene assigned.
- 4-hydroxyphenylacetate [extracellular] <=> 4-hydroxyphenylacetate [periplasm]. 4-hydroxyphenylacetate diffusion extracellular to periplasm, no gene assigned.
- 4-hydroxyphenylacetate [periplasm] + H+ [periplasm] <=> 4-hydroxyphenylacetate [cytoplasm] + H+ [cytoplasm]. hydroxyphenylacetate transport in via proton symporter, periplasmatic, no gene assigned.
- 5-Fluorouracil [extracellular] <=> 5-Fluorouracil [periplasm]. 5-Fluorouracil diffusion extracellular to periplasm, no gene assigned.
- 5-Fluorouracil [periplasm] <=> 5-Fluorouracil [cytoplasm]. 5-Fluorouracil transport via Faciliated Diffusion, periplasmatic, no gene assigned.
- 5-hydroxy-L-tryptophan [extracellular] <=> 5-hydroxy-L-tryptophan [periplasm]. 5-hydroxy-L-tryptophan diffusion extracellular to periplasm, no gene assigned.
- 5-hydroxy-L-tryptophan [periplasm] + H+ [periplasm] => 5-hydroxy-L-tryptophan [cytoplasm] + H+ [cytoplasm]. L-Dopa transport in via proton symport, periplasmatic, no gene assigned.
- 7-Aminoclonazepam [extracellular] <=> 7-Aminoclonazepam [periplasm]. 7-Aminoclonazepam diffusion extracellular to periplasm, no gene assigned.
- 7-Aminoclonazepam [periplasm] <=> 7-Aminoclonazepam [cytoplasm]. 7-Aminoclonazepam transport, reversible, hypothetical reaction, periplasmatic, no gene assigned.
- Acetoacetate [extracellular] <=> Acetoacetate [periplasm]. acetoacetate diffusion extracellular to periplasm, no gene assigned.
- Acetoacetate [periplasm] + H+ [periplasm] <=> Acetoacetate [cytoplasm] + H+ [cytoplasm]. Acetoacetate Transport via Proton Symport, periplasmatic, no gene assigned.
- Acetaldehyde [extracellular] <=> Acetaldehyde [periplasm]. acetaldehyde diffusion extracellular to periplasm, no gene assigned.
- Acetaldehyde [periplasm] <=> Acetaldehyde [cytoplasm]. Acetaldehyde Reversible Transport, periplasmatic, no gene assigned.
- N-acetyl-D-glucosamine [extracellular] <=> N-acetyl-D-glucosamine [periplasm]. N-acetyl-D-glucosamine diffusion extracellular to periplasm, no gene assigned.
- N-acetyl-D-glucosamine [periplasm] + Phosphoenolpyruvate [cytoplasm] => N-acetyl-D-glucosamine 6-phosphate(2-) [cytoplasm] + Pyruvate [cytoplasm]. N-Acetyl-D-glucosamine transport via PEP:Pyr PTS, periplasmatic, no gene assigned.
- H+ [periplasm] + Pyruvate [periplasm] <=> H+ [cytoplasm] + Pyruvate [cytoplasm]. Transport of Pyruvate Reversible via Proton Symport, periplasmatic, no gene assigned.
- Acetate [extracellular] <=> Acetate [periplasm]. acetate diffusion extracellular to periplasm, no gene assigned.
- Acetate [periplasm] <=> Acetate [cytoplasm]. acetate transporter, periplasmatic, no gene assigned.
- Adenosylcobalamin [extracellular] <=> Adenosylcobalamin [periplasm]. Adenosylcobalamin diffusion extracellular to periplasm, no gene assigned.
- Adenosylcobalamin [periplasm] + ATP [cytoplasm] + H2O [cytoplasm] => Adenosylcobalamin [cytoplasm] + ADP [cytoplasm] + H+ [cytoplasm] + phosphate [cytoplasm]. Adenosylcobalamin transport via ABC system, periplasmatic, no gene assigned.
- L-alanyl-L-aspartate [extracellular] <=> L-alanyl-L-aspartate [periplasm]. L-alanyl-L-aspartate diffusion extracellular to periplasm, no gene assigned.
- L-alanyl-L-aspartate [periplasm] + ATP [cytoplasm] + H2O [cytoplasm] => ADP [cytoplasm] + L-alanyl-L-aspartate [cytoplasm] + H+ [cytoplasm] + phosphate [cytoplasm]. L-alanyl-L-aspartate transport via ABC system, periplasmatic, no gene assigned.
- L-alanyl-L-glutamine [extracellular] <=> L-alanyl-L-glutamine [periplasm]. L-alanyl-L-glutamine diffusion extracellular to periplasm, no gene assigned.
- L-alanyl-L-glutamine [periplasm] + ATP [cytoplasm] + H2O [cytoplasm] => ADP [cytoplasm] + L-alanyl-L-glutamine [cytoplasm] + H+ [cytoplasm] + phosphate [cytoplasm]. L-alanyl-L-glutamine transport via ABC system, periplasmatic, no gene assigned.
- L-alanyl-L-glutamate [extracellular] <=> L-alanyl-L-glutamate [periplasm]. L-alanyl-L-glutamate diffusion extracellular to periplasm, no gene assigned.
- L-alanyl-L-glutamate [periplasm] + ATP [cytoplasm] + H2O [cytoplasm] => ADP [cytoplasm] + L-alanyl-L-glutamate [cytoplasm] + H+ [cytoplasm] + phosphate [cytoplasm]. L-alanyl-L-glutamate transport via ABC system, periplasmatic, no gene assigned.
- L-alanylglycine [extracellular] <=> L-alanylglycine [periplasm]. L-alanylglycine diffusion extracellular to periplasm, no gene assigned.
- L-alanylglycine [periplasm] + ATP [cytoplasm] + H2O [cytoplasm] => ADP [cytoplasm] + L-alanylglycine [cytoplasm] + H+ [cytoplasm] + phosphate [cytoplasm]. L-alanylglycine transport via ABC system, periplasmatic, no gene assigned.
- L-alanyl-L-histidine [extracellular] <=> L-alanyl-L-histidine [periplasm]. L-alanyl-L-histidine diffusion extracellular to periplasm, no gene assigned.
- L-alanyl-L-histidine [periplasm] + ATP [cytoplasm] + H2O [cytoplasm] => ADP [cytoplasm] + L-alanyl-L-histidine [cytoplasm] + H+ [cytoplasm] + phosphate [cytoplasm]. L-alanyl-L-histidine transport via ABC system, periplasmatic, no gene assigned.
- L-alanyl-L-leucine [extracellular] <=> L-alanyl-L-leucine [periplasm]. L-alanyl-L-leucine diffusion extracellular to periplasm, no gene assigned.
- L-alanyl-L-leucine [periplasm] + ATP [cytoplasm] + H2O [cytoplasm] => ADP [cytoplasm] + L-alanyl-L-leucine [cytoplasm] + H+ [cytoplasm] + phosphate [cytoplasm]. L-alanyl-L-leucine transport via ABC system, periplasmatic, no gene assigned.
- L-alanyl-L-threonine [extracellular] <=> L-alanyl-L-threonine [periplasm]. L-alanyl-L-threonine diffusion extracellular to periplasm, no gene assigned.
- L-alanyl-L-threonine [periplasm] + ATP [cytoplasm] + H2O [cytoplasm] => ADP [cytoplasm] + L-alanyl-L-threonine [cytoplasm] + H+ [cytoplasm] + phosphate [cytoplasm]. L-alanyl-L-threonine transport via ABC system, periplasmatic, no gene assigned.
- D-alanine [extracellular] <=> D-alanine [periplasm]. D-alanine diffusion extracellular to periplasm, no gene assigned.
- D-alanine [periplasm] + H+ [periplasm] <=> D-alanine [cytoplasm] + H+ [cytoplasm]. D-Alanine Transport via Proton Symport, periplasmatic, no gene assigned.
- L-alanine [extracellular] <=> L-alanine [periplasm]. L-alanine diffusion extracellular to periplasm, no gene assigned.
- L-alanine [periplasm] + H+ [periplasm] <=> L-alanine [cytoplasm] + H+ [cytoplasm]. L-Alanine Reversible Transport via Proton Symport, periplasmatic, no gene assigned.
- Allantoin [extracellular] <=> Allantoin [periplasm]. Allantoin diffusion extracellular to periplasm, no gene assigned.
- Allantoin [periplasm] + H+ [periplasm] <=> Allantoin [cytoplasm] + H+ [cytoplasm]. Allatoin transport in via proton symport, periplasmatic, no gene assigned.
- 7-Amino Nitrozepam [extracellular] <=> 7-Amino Nitrozepam [periplasm]. 7-Amino Nitrozepam diffusion extracellular to periplasm, no gene assigned.
- 7-Amino Nitrozepam [periplasm] <=> 7-Amino Nitrozepam [cytoplasm]. 7-Amino Nitrozepam transport, reversible, hypothetical reaction, periplasmatic, no gene assigned.
- L-arabinose [extracellular] <=> L-arabinose [periplasm]. L-arabinose diffusion extracellular to periplasm, no gene assigned.
- L-arabinose [periplasm] + ATP [cytoplasm] + H2O [cytoplasm] => ADP [cytoplasm] + L-arabinose [cytoplasm] + H+ [cytoplasm] + phosphate [cytoplasm]. L-arabinose transport via ABC system, periplasmatic (EC 3.6.3.17), no gene assigned.
- Arbutin [extracellular] <=> Arbutin [periplasm]. Arbutin diffusion extracellular to periplasm, no gene assigned.
- Arbutin [periplasm] + Phosphoenolpyruvate [cytoplasm] => Arbutin 6-phosphate [cytoplasm] + Pyruvate [cytoplasm]. arbutin transport via PEP:Pyr PTS, periplasmatic, no gene assigned.
- L-arginine [extracellular] <=> L-arginine [periplasm]. L-arginine diffusion extracellular to periplasm, no gene assigned.
- L-arginine [periplasm] + ATP [cytoplasm] + H2O [cytoplasm] => ADP [cytoplasm] + L-arginine [cytoplasm] + H+ [cytoplasm] + phosphate [cytoplasm]. L-arginine transport via ABC system, periplasmatic (EC 3.6.3.21), no gene assigned.
- L-arginine [periplasm] + Ornithine [cytoplasm] <=> L-arginine [cytoplasm] + Ornithine [periplasm]. Y+Lat2 Utilized Transport, periplasmatic, no gene assigned.
- ATP [cytoplasm] + H2O [cytoplasm] + Ornithine [periplasm] => ADP [cytoplasm] + H+ [cytoplasm] + Ornithine [cytoplasm] + phosphate [cytoplasm]. ornithine transport via ABC system, periplasmatic (EC 3.6.3.21), no gene assigned.
- H+ [periplasm] + Ornithine [periplasm] <=> H+ [cytoplasm] + Ornithine [cytoplasm]. orntithine reversible transport in via proton symport, periplasmatic, no gene assigned.
- Ornithine [cytoplasm] + Putrescine [periplasm] <=> Ornithine [periplasm] + Putrescine [cytoplasm]. putrescine/ornithine antiporter, periplasmatic, no gene assigned.
- Ornithine [extracellular] <=> Ornithine [periplasm]. Ornithine diffusion extracellular to periplasm, no gene assigned.
- L-arginine [periplasm] + H+ [periplasm] => L-arginine [cytoplasm] + H+ [cytoplasm]. L arginine transport in via proton symport, periplasmatic, no gene assigned.
- Arsenobetaine [extracellular] <=> Arsenobetaine [periplasm]. Arsenobetaine diffusion extracellular to periplasm, no gene assigned.
- Arsenobetaine [periplasm] + H+ [periplasm] <=> Arsenobetaine [cytoplasm] + H+ [cytoplasm]. arsenobetaine transport in via proton symport, periplasmatic, no gene assigned.
- L-asparagine [extracellular] <=> L-asparagine [periplasm]. L-asparagine diffusion extracellular to periplasm, no gene assigned.
- L-asparagine [periplasm] + H+ [periplasm] <=> L-asparagine [cytoplasm] + H+ [cytoplasm]. L-asparagine reversible transport via proton symport, periplasmatic, no gene assigned.
- arsenite [extracellular] <=> arsenite [periplasm]. arsenite diffusion extracellular to periplasm, no gene assigned.
- arsenite [periplasm] <=> arsenite [cytoplasm]. arsenite transport via diffusion, periplasmatic, no gene assigned.
- arsenate [extracellular] <=> arsenate [periplasm]. arsenate diffusion extracellular to periplasm, no gene assigned.
- arsenate [periplasm] <=> arsenate [cytoplasm]. Arsenate transport via permease, periplasmatic, no gene assigned.
- L-aspartate [extracellular] <=> L-aspartate [periplasm]. L-aspartate diffusion extracellular to periplasm, no gene assigned.
- L-aspartate [periplasm] + ATP [cytoplasm] + H2O [cytoplasm] => ADP [cytoplasm] + L-aspartate [cytoplasm] + H+ [cytoplasm] + phosphate [cytoplasm]. L-aspartate transport via ABC system, periplasmatic (EC 3.6.3.21), no gene assigned.
- L-aspartate [periplasm] + H+ [periplasm] <=> L-aspartate [cytoplasm] + H+ [cytoplasm]. L-aspartate reversible transport via proton symport, periplasmatic, no gene assigned.
- L-aspartate [periplasm] + 2 H+ [periplasm] => L-aspartate [cytoplasm] + 2 H+ [cytoplasm]. Aspartate transport via proton symport (2 H) irreversible, periplasmatic, no gene assigned.
- (R)-3-hydroxybutyrate [extracellular] <=> (R)-3-hydroxybutyrate [periplasm]. (R)-3-hydroxybutyrate diffusion extracellular to periplasm, no gene assigned.
- (R)-3-hydroxybutyrate [periplasm] <=> (R)-3-hydroxybutyrate [cytoplasm]. Transport of (R)-3-hydroxybutanoate [extraorganism-cytosol](passive), periplasmatic, no gene assigned.
- butanesulfonate [extracellular] <=> butanesulfonate [periplasm]. butanesulfonate diffusion extracellular to periplasm, no gene assigned.
- ATP [cytoplasm] + butanesulfonate [periplasm] + H2O [cytoplasm] => ADP [cytoplasm] + butanesulfonate [cytoplasm] + H+ [cytoplasm] + phosphate [cytoplasm]. butanesulfonate transport via ABC system, periplasmatic, no gene assigned.
- Butyrate [extracellular] <=> Butyrate [periplasm]. butyrate diffusion extracellular to periplasm, no gene assigned.
- Butyrate [periplasm] + H+ [periplasm] => Butyrate [cytoplasm] + H+ [cytoplasm]. Butyrate transport via proton symport, periplasmatic, no gene assigned.
- Benzamide [periplasm] + H+ [periplasm] <=> Benzamide [cytoplasm] + H+ [cytoplasm]. Benzamide transport via proton symport, periplasm, no gene assigned.
- benzoate [cytoplasm] => benzoate [periplasm]. beta-glucuronidase reaction product export Benzoate, periplasmatic, no gene assigned.
- benzoate [extracellular] <=> benzoate [periplasm]. benzoate diffusion extracellular to periplasm, no gene assigned.
- calcium(2+) [extracellular] <=> calcium(2+) [periplasm]. calcium(2+) diffusion extracellular to periplasm (EC 3.6.3.8), no gene assigned.
- calcium(2+) [periplasm] + H+ [cytoplasm] => calcium(2+) [cytoplasm] + H+ [periplasm]. Calcium transport via proton antiport, irreversible, periplasmatic, no gene assigned.
- Cob(I)alamin [extracellular] <=> Cob(I)alamin [periplasm]. Cob(I)alamin diffusion extracellular to periplasm, no gene assigned.
- ATP [cytoplasm] + Cob(I)alamin [periplasm] + H2O [cytoplasm] => ADP [cytoplasm] + Cob(I)alamin [cytoplasm] + H+ [cytoplasm] + phosphate [cytoplasm]. Cob(1)alamin transport via ABC system, periplasmatic (EC 3.6.3.33), no gene assigned.
- Cob(II)alamin [extracellular] <=> Cob(II)alamin [periplasm]. Cob(II)alamin diffusion extracellular to periplasm, no gene assigned.
- ATP [cytoplasm] + Cob(II)alamin [periplasm] + H2O [cytoplasm] => ADP [cytoplasm] + Cob(II)alamin [cytoplasm] + H+ [cytoplasm] + phosphate [cytoplasm]. Cob(II)alamin transport via ABC system, periplasmatic, no gene assigned.
- ATP [cytoplasm] + Cadmium [cytoplasm] + H2O [cytoplasm] => ADP [cytoplasm] + Cadmium [periplasm] + H+ [cytoplasm] + phosphate [cytoplasm]. cadmium transport out via ABC system, periplasmatic, no gene assigned.
- Cadmium [cytoplasm] + H+ [periplasm] + potassium [periplasm] <=> Cadmium [periplasm] + H+ [cytoplasm] + potassium [cytoplasm]. cadmium transport out via antiport, reversible, periplasmatic, no gene assigned.
- Cadmium [extracellular] <=> Cadmium [periplasm]. Cadmium diffusion extracellular to periplasm, no gene assigned.
- potassium [periplasm] <=> potassium [cytoplasm]. potassium transport via uniport reversible (facilitated diffusion), periplasmatic, no gene assigned.
- H+ [periplasm] + potassium [cytoplasm] => H+ [cytoplasm] + potassium [periplasm]. potassium proton antiporter irreversible, periplasmatic, no gene assigned.
- potassium [extracellular] <=> potassium [periplasm]. potassium diffusion extracellular to periplasm, no gene assigned.
- H+ [periplasm] + potassium [periplasm] + Zinc [cytoplasm] <=> H+ [cytoplasm] + potassium [cytoplasm] + Zinc [periplasm]. ZN2t4, periplasmatic, no gene assigned.
- Zinc [extracellular] <=> Zinc [periplasm]. Zinc diffusion extracellular to periplasm, no gene assigned.
- ATP [cytoplasm] + H2O [cytoplasm] + Zinc [periplasm] => ADP [cytoplasm] + H+ [cytoplasm] + phosphate [cytoplasm] + Zinc [cytoplasm]. zinc transport via ABC system, periplasmatic (EC 3.6.3.5), no gene assigned.
- L-cysteinylglycine [extracellular] <=> L-cysteinylglycine [periplasm]. L-cysteinylglycine diffusion extracellular to periplasm, no gene assigned.
- ATP [cytoplasm] + L-cysteinylglycine [periplasm] + H2O [cytoplasm] => ADP [cytoplasm] + L-cysteinylglycine [cytoplasm] + H+ [cytoplasm] + phosphate [cytoplasm]. L-cysteinylglycine transport via ABC system, periplasmatic, no gene assigned.
- Chloramphenicol [extracellular] <=> Chloramphenicol [periplasm]. Chloramphenicol diffusion extracellular to periplasm, no gene assigned.
- Chloramphenicol [periplasm] <=> Chloramphenicol [cytoplasm]. Chloramphenicol transport, reversible, hypothetical reaction, periplasmatic, no gene assigned.
- Choline [extracellular] <=> Choline [periplasm]. Choline diffusion extracellular to periplasm, no gene assigned.
- Choline [periplasm] + H+ [periplasm] <=> Choline [cytoplasm] + H+ [cytoplasm]. choline transport via proton symport, reversible, periplasmatic, no gene assigned.
- Citrate [extracellular] <=> Citrate [periplasm]. Citrate diffusion extracellular to periplasm, no gene assigned.
- Citrate [periplasm] + H+ [periplasm] => Citrate [cytoplasm] + H+ [cytoplasm]. citrate transport in via proton symport, periplasmatic, no gene assigned.
- Chloride [extracellular] <=> Chloride [periplasm]. Chloride diffusion extracellular to periplasm, no gene assigned.
- Chloride [periplasm] <=> Chloride [cytoplasm]. Major Facilitator(MFS) TCDB:2.A.1.14.6, periplasmatic, no gene assigned.
- CO2 [extracellular] <=> CO2 [periplasm]. carbon dioxide diffusion extracellular to periplasm, no gene assigned.
- CO2 [periplasm] <=> CO2 [cytoplasm]. CO2 Transporter via Diffusion, periplasmatic, no gene assigned.
- Co2+ [extracellular] <=> Co2+ [periplasm]. Co2+ diffusion extracellular to periplasm, no gene assigned.
- Co2+ [cytoplasm] <=> Co2+ [periplasm]. cobalt transport in/out via permease (no H+), periplasmatic, no gene assigned.
- cytosine [extracellular] <=> cytosine [periplasm]. cytosine diffusion extracellular to periplasm, no gene assigned.
- cytosine [periplasm] + H+ [periplasm] => cytosine [cytoplasm] + H+ [cytoplasm]. cytosine transport in via proton symport, periplasmatic, no gene assigned.
- Cu2+ [extracellular] <=> Cu2+ [periplasm]. Cu2+ diffusion extracellular to periplasm, no gene assigned.
- ATP [cytoplasm] + Cu2+ [periplasm] + H2O [cytoplasm] => ADP [cytoplasm] + Cu2+ [cytoplasm] + H+ [cytoplasm] + phosphate [cytoplasm]. Copper transport via ABC system, periplasmatic, no gene assigned.
- ATP [cytoplasm] + Cu2+ [cytoplasm] + H2O [cytoplasm] => ADP [cytoplasm] + Cu2+ [periplasm] + H+ [cytoplasm] + phosphate [cytoplasm]. Copper export via ATPase, periplasmatic, no gene assigned.
- Cyanate [extracellular] <=> Cyanate [periplasm]. Cyanate diffusion extracellular to periplasm, no gene assigned.
- Cyanate [periplasm] + H+ [periplasm] => Cyanate [cytoplasm] + H+ [cytoplasm]. Cyanate transport via proton symport, periplasmatic, no gene assigned.
- Clonazepam [extracellular] <=> Clonazepam [periplasm]. Clonazepam diffusion extracellular to periplasm, no gene assigned.
- Clonazepam [periplasm] <=> Clonazepam [cytoplasm]. Clonazepam transport, reversible, hypothetical reaction, periplasmatic, no gene assigned.
- 5,6-Dihydro-5-fluorouracil [extracellular] <=> 5,6-Dihydro-5-fluorouracil [periplasm]. 5,6-Dihydro-5-fluorouracil diffusion extracellular to periplasm, no gene assigned.
- 5,6-Dihydro-5-fluorouracil [periplasm] <=> 5,6-Dihydro-5-fluorouracil [cytoplasm]. 5,6-Dihydro 5-Fluoro Uracil Transport via Faciliated Diffusion, periplasmatic, no gene assigned.
- Dopamine [cytoplasm] + H+ [cytoplasm] => Dopamine [periplasm] + H+ [periplasm]. Dopamine transport out via proton symport, periplasmatic, no gene assigned.
- Dopamine [extracellular] <=> Dopamine [periplasm]. Dopamine diffusion extracellular to periplasm, no gene assigned.
- 2-deoxy-D-ribose [extracellular] <=> 2-deoxy-D-ribose [periplasm]. 2-deoxy-D-ribose diffusion extracellular to periplasm, no gene assigned.
- ATP [cytoplasm] + 2-deoxy-D-ribose [periplasm] + H2O [cytoplasm] => ADP [cytoplasm] + 2-deoxy-D-ribose [cytoplasm] + H+ [cytoplasm] + phosphate [cytoplasm]. Deoxyribose transport via ABC system, periplasmatic, no gene assigned.
- Ethanolamine [extracellular] <=> Ethanolamine [periplasm]. etha[c] diffusion extracellular to periplasm, no gene assigned.
- Ethanolamine [periplasm] + H+ [periplasm] => Ethanolamine [cytoplasm] + H+ [cytoplasm]. Ethanolamine transport in via proton symport, periplasmatic, no gene assigned.
- ethanesulfonate [extracellular] <=> ethanesulfonate [periplasm]. ethanesulfonate diffusion extracellular to periplasm, no gene assigned.
- ATP [cytoplasm] + ethanesulfonate [periplasm] + H2O [cytoplasm] => ADP [cytoplasm] + ethanesulfonate [cytoplasm] + H+ [cytoplasm] + phosphate [cytoplasm]. ethanesulfonate transport via ABC system, periplasmatic, no gene assigned.
- Ethanol [extracellular] <=> Ethanol [periplasm]. ethanol diffusion extracellular to periplasm, no gene assigned.
- Ethanol [periplasm] + H+ [periplasm] <=> Ethanol [cytoplasm] + H+ [cytoplasm]. ethanol reversible transport via proton symport, periplasmatic, no gene assigned.
- 5-Fluorocytosine [extracellular] <=> 5-Fluorocytosine [periplasm]. 5-Fluorocytosine diffusion extracellular to periplasm, no gene assigned.
- 5-Fluorocytosine [periplasm] <=> 5-Fluorocytosine [cytoplasm]. 5-fluorocytosine transport via Faciliated Diffusion, periplasmatic, no gene assigned.
- Fe3+ [extracellular] <=> Fe3+ [periplasm]. Fe3+ diffusion extracellular to periplasm, no gene assigned.
- ATP [cytoplasm] + Fe3+ [periplasm] + H2O [cytoplasm] => ADP [cytoplasm] + Fe3+ [cytoplasm] + H+ [cytoplasm] + phosphate [cytoplasm]. iron (III) transport via ABC system, periplasmatic (EC 3.6.3.30), no gene assigned.
- D-Fructose [extracellular] <=> D-Fructose [periplasm]. D-Fructose diffusion extracellular to periplasm, no gene assigned.
- D-Fructose [periplasm] + Phosphoenolpyruvate [cytoplasm] => D-Fructose 1-phosphate [cytoplasm] + Pyruvate [cytoplasm]. D-fructose transport via PEP:Pyr PTS, periplasmatic, no gene assigned.
- Fumarate [extracellular] <=> Fumarate [periplasm]. Fumarate diffusion extracellular to periplasm, no gene assigned.
- Fumarate [periplasm] + 2 H+ [periplasm] => Fumarate [cytoplasm] + 2 H+ [cytoplasm]. Fumarate transport via proton symport (2 H), periplasmatic, no gene assigned.
- Fumarate [cytoplasm] <=> Fumarate [periplasm]. Fumarate transport via diffusion, periplasmatic, no gene assigned.
- D-Galactarate [extracellular] <=> D-Galactarate [periplasm]. D-Galactarate diffusion extracellular to periplasm, no gene assigned.
- D-Galactarate [periplasm] + H+ [periplasm] <=> D-Galactarate [cytoplasm] + H+ [cytoplasm]. galactarate transport in via proton symport, periplasmatic, no gene assigned.
- galactitol [extracellular] <=> galactitol [periplasm]. galactitol diffusion extracellular to periplasm, no gene assigned.
- galactitol [periplasm] + Phosphoenolpyruvate [cytoplasm] => Galactitol 1-phosphate [cytoplasm] + Pyruvate [cytoplasm]. Galactitol transport via PEP:Pyr PTS, periplasmatic, no gene assigned.
- D-Galacturonate [cytoplasm] + H+ [cytoplasm] <=> D-Galacturonate [periplasm] + H+ [periplasm]. galacturonate transport in via proton symport, periplasmatic, no gene assigned.
- D-Galacturonate [extracellular] <=> D-Galacturonate [periplasm]. D-Galacturonate diffusion extracellular to periplasm, no gene assigned.
- D-Glucosamine [extracellular] <=> D-Glucosamine [periplasm]. D-Glucosamine diffusion extracellular to periplasm, no gene assigned.
- D-Glucosamine [periplasm] + Phosphoenolpyruvate [cytoplasm] => D-Glucosamine 6-phosphate [cytoplasm] + Pyruvate [cytoplasm]. D-glucosamine transport via PEP:Pyr PTS, periplasmatic, no gene assigned.
- D-gluconate [extracellular] <=> D-gluconate [periplasm]. D-gluconate diffusion extracellular to periplasm, no gene assigned.
- D-gluconate [periplasm] + H+ [periplasm] <=> D-gluconate [cytoplasm] + H+ [cytoplasm]. D-gluconate transport via proton symport, reversible, periplasmatic, no gene assigned.
- D-glucarate(2-) [extracellular] <=> D-glucarate(2-) [periplasm]. D-glucarate(2-) diffusion extracellular to periplasm, no gene assigned.
- D-glucarate(2-) [periplasm] + H+ [periplasm] <=> D-glucarate(2-) [cytoplasm] + H+ [cytoplasm]. glucarate transport in via proton symport, periplasmatic, no gene assigned.
- D-glucuronate [extracellular] <=> D-glucuronate [periplasm]. D-glucuronate diffusion extracellular to periplasm, no gene assigned.
- D-glucuronate [periplasm] + H+ [periplasm] <=> D-glucuronate [cytoplasm] + H+ [cytoplasm]. glucuronate transport in via proton symport, periplasmatic, no gene assigned.
- D-glucose [extracellular] <=> D-glucose [periplasm]. D-glucose diffusion extracellular to periplasm, no gene assigned.
- ATP [cytoplasm] + D-glucose [periplasm] + H2O [cytoplasm] => ADP [cytoplasm] + D-glucose [cytoplasm] + H+ [cytoplasm] + phosphate [cytoplasm]. D-glucose transport via ABC system, periplasmatic (EC 3.6.3.17), no gene assigned.
- D-glucose [periplasm] + Phosphoenolpyruvate [cytoplasm] => D-Glucose 6-phosphate [cytoplasm] + Pyruvate [cytoplasm]. D-glucose transport via PEP:Pyr PTS, periplasmatic, no gene assigned.
- L-glutamate [extracellular] <=> L-glutamate [periplasm]. L-glutamate diffusion extracellular to periplasm, no gene assigned.
- ATP [cytoplasm] + L-glutamate [periplasm] + H2O [cytoplasm] => ADP [cytoplasm] + L-glutamate [cytoplasm] + H+ [cytoplasm] + phosphate [cytoplasm]. L-glutamate transport via ABC system, periplasmatic (EC 3.6.3.21), no gene assigned.
- L-glutamate [periplasm] + H+ [periplasm] <=> L-glutamate [cytoplasm] + H+ [cytoplasm]. L-glutamate transport via proton symport, reversible, periplasmatic, no gene assigned.
- L-glutamate [periplasm] + Sodium [periplasm] => L-glutamate [cytoplasm] + Sodium [cytoplasm]. Major Facilitator (Mfs) Tcdb:2.A.18.6.3, periplasmatic, no gene assigned.
- Glycyl-L-asparagine [extracellular] <=> Glycyl-L-asparagine [periplasm]. Glycyl-L-asparagine diffusion extracellular to periplasm, no gene assigned.
- ATP [cytoplasm] + Glycyl-L-asparagine [periplasm] + H2O [cytoplasm] => ADP [cytoplasm] + Glycyl-L-asparagine [cytoplasm] + H+ [cytoplasm] + phosphate [cytoplasm]. Glycyl-L-asparagine transport via ABC system, periplasmatic, no gene assigned.
- Glycyl-L-aspartate [extracellular] <=> Glycyl-L-aspartate [periplasm]. Glycyl-L-aspartate diffusion extracellular to periplasm, no gene assigned.
- ATP [cytoplasm] + Glycyl-L-aspartate [periplasm] + H2O [cytoplasm] => ADP [cytoplasm] + Glycyl-L-aspartate [cytoplasm] + H+ [cytoplasm] + phosphate [cytoplasm]. Glycyl-L-aspartate transport via ABC system, periplasmatic, no gene assigned.
- glycine betaine [extracellular] <=> glycine betaine [periplasm]. glycine betaine diffusion extracellular to periplasm, no gene assigned.
- ATP [cytoplasm] + glycine betaine [periplasm] + H2O [cytoplasm] => ADP [cytoplasm] + glycine betaine [cytoplasm] + H+ [cytoplasm] + phosphate [cytoplasm]. Glycine betaine transport via ABC system, periplasmatic, no gene assigned.
- glycine betaine [periplasm] + H+ [periplasm] <=> glycine betaine [cytoplasm] + H+ [cytoplasm]. Glycine betaine transport via proton symport, reversible, periplasmatic, no gene assigned.
- Glycerol 3-phosphate [extracellular] <=> Glycerol 3-phosphate [periplasm]. Glycerol 3-phosphate diffusion extracellular to periplasm, no gene assigned.
- ATP [cytoplasm] + Glycerol 3-phosphate [periplasm] + H2O [cytoplasm] => ADP [cytoplasm] + Glycerol 3-phosphate [cytoplasm] + H+ [cytoplasm] + phosphate [cytoplasm]. sn-Glycerol 3-phosphate transport via ABC system, periplasmatic (EC 3.6.3.20), no gene assigned.
- Glycerol 3-phosphate [periplasm] + H+ [periplasm] <=> Glycerol 3-phosphate [cytoplasm] + H+ [cytoplasm]. glycerol-3-phosphate transport in via proton symport, periplasmatic, no gene assigned.
- Gly-Cys [extracellular] <=> Gly-Cys [periplasm]. Gly-Cys diffusion extracellular to periplasm, no gene assigned.
- ATP [cytoplasm] + Gly-Cys [periplasm] + H2O [cytoplasm] => ADP [cytoplasm] + Gly-Cys [cytoplasm] + H+ [cytoplasm] + phosphate [cytoplasm]. Gly-Cys ABC transporter, periplasmatic, no gene assigned.
- Glycerol [extracellular] <=> Glycerol [periplasm]. Glycerol diffusion extracellular to periplasm, no gene assigned.
- Glycerol [cytoplasm] <=> Glycerol [periplasm]. Glycerol Transport via Channel, periplasmatic, no gene assigned.
- Glycyl-L-glutamine [extracellular] <=> Glycyl-L-glutamine [periplasm]. Glycyl-L-glutamine diffusion extracellular to periplasm, no gene assigned.
- ATP [cytoplasm] + Glycyl-L-glutamine [periplasm] + H2O [cytoplasm] => ADP [cytoplasm] + Glycyl-L-glutamine [cytoplasm] + H+ [cytoplasm] + phosphate [cytoplasm]. Glycyl-L-glutamine transport via ABC system, periplasmatic, no gene assigned.
- Glycyl-L-glutamate [extracellular] <=> Glycyl-L-glutamate [periplasm]. Glycyl-L-glutamate diffusion extracellular to periplasm, no gene assigned.
- ATP [cytoplasm] + Glycyl-L-glutamate [periplasm] + H2O [cytoplasm] => ADP [cytoplasm] + Glycyl-L-glutamate [cytoplasm] + H+ [cytoplasm] + phosphate [cytoplasm]. Glycyl-L-glutamate transport via ABC system, periplasmatic, no gene assigned.